Propanoate metabolism in Lactobacillus delbrueckii subsp. delbrueckii
Subsystem of Lactobacillus delbrueckii subsp. delbrueckii strain TUA4408L (Tjmoutinho/Lactobacillus), a genome-scale metabolic model of Lactobacillus delbrueckii subsp. delbrueckii. It holds 6 reactions and 6 genes.
The model file names no subsystems; reactions are grouped by the subsystem or pathway that their identifiers have in BiGG, VMH, KEGG or MetaCyc, so a group may be only a fragment of its pathway.

- Pyruvate + D-methylmalonyl-CoA <=> Oxaloacetate + Propionyl-CoA in the cytosol. (S)-2-Methyl-3-oxopropanoyl-CoA:pyruvate carboxyltransferase (EC 2.1.3.1), encoded by 83684_._7_._peg_._1993.
- Pyruvate + Malonyl-CoA <=> Acetyl-CoA + Oxaloacetate in the cytosol. Malonyl-CoA:pyruvate carboxytransferase (EC 2.1.3.1), encoded by 83684_._7_._peg_._1993.
- Phosphate + Propionyl-CoA <=> CoA + Propionyl phosphate in the cytosol. propanoyl-CoA:phosphate propanoyltransferase (EC 2.3.1.-, 2.3.1.222, 2.3.1.8), encoded by 83684_._7_._peg_._1665.
- ATP + Propionate <=> ADP + Propionyl phosphate in the cytosol. ATP:propanoate phosphotransferase (EC 2.7.2.1, 2.7.2.15), encoded by 83684_._7_._peg_._1702.
- NADP + CoA + 3-Oxopropanoate <=> NADPH + H+ + Malonyl-CoA in the cytosol. 3-oxopropanoate:NADP+ oxidoreductase (CoA-malonylating) (EC 1.2.1.-, 1.2.1.18, 1.2.1.75), encoded by 83684_._7_._peg_._253.
- NAD + 2-Hydroxybutyrate <=> NADH + H+ + 2-Oxobutyrate in the cytosol. 2-Hydroxybutyrate:NAD+ oxidoreductase (EC 1.1.1.27), encoded by 83684_._7_._peg_._1149 or 83684_._7_._peg_._1179.